AGORA2 Escherichia coli P0299917 10: Nucleotide salvage pathway
Organism: Escherichia coli P0299917 10
4 reactions and 4 genes.

1. Adenine Phosphoribosyltransferase (ADPT), EC 2.4.2.7, 2.4.2.8
   Adenine + 5-Phospho-alpha-D-ribose 1-diphosphate → AMP + Diphosphate  (cytosol)
   Genes: ECP029991710_RS20060

2. Guanine Phosphoribosyltransferase (GUAPRT), EC 2.4.2.22, 2.4.2.7, 2.4.2.8
   Guanine + 5-Phospho-alpha-D-ribose 1-diphosphate → GMP + Diphosphate  (cytosol)
   Genes: ECP029991710_RS22030 or ECP029991710_RS21355

3. Hypoxanthine Phosphoribosyltransferase (Hypoxanthine) (HXPRT), EC 2.4.2.8
   Hypoxanthine + 5-Phospho-alpha-D-ribose 1-diphosphate → IMP + Diphosphate  (cytosol)
   Genes: ECP029991710_RS22030

4. uracil phosphoribosyltransferase (UPPRT), EC 2.4.2.9
   5-Phospho-alpha-D-ribose 1-diphosphate + uracil → Diphosphate + UMP  (cytosol)
   Genes: unknown gene and ECP029991710_RS09625